SRR9274967.asm1 (Gibbons-Lab/2021_microbiome_course_data): Cofactor and Prosthetic Group Biosynthesis
Organism: an organism or community that the file does not name
105 reactions and 71 genes.
The model file names no subsystems; reactions are grouped by the subsystem or pathway that their identifiers have in BiGG, VMH, KEGG or MetaCyc, so a group may be only a fragment of its pathway.

reaction | equation | compartment | EC | gene rule | PMID
ADCS: 4-amino-4-deoxychorismate synthase | Chorismate + L-Glutamine -> 4-amino-4-deoxychorismate + L-Glutamate | cytosol | 2.6.1.85 | k141_19_49 or k141_2_93 or (k141_19_49 and k141_2_93) | -
ADCL: 4-aminobenzoate synthase | 4-amino-4-deoxychorismate -> 4-Aminobenzoate + H+ + Pyruvate | cytosol | 4.1.3.38 | k141_2_93 | -
DHPS2: Dihydropteroate synthase | 4-Aminobenzoate + 6-hydroxymethyl-dihydropterin pyrophosphate -> Dihydropteroate + Diphosphate | cytosol | 2.5.1.15 | k141_45_40 | -
DHFS: Dihydrofolate synthase | ATP + Dihydropteroate + L-Glutamate -> ADP + 7,8-Dihydrofolate + H+ + Phosphate | cytosol | 6.3.2.12, 6.3.2.17 | k141_34_97 | -
DHFR: Dihydrofolate reductase | 7,8-Dihydrofolate + H+ + NADPH <-> NADP+ + 5,6,7,8-Tetrahydrofolate | cytosol | 1.5.1.3 | k141_45_40 or k141_45_58 or k141_45_60 | -
DXPS: 1-deoxy-D-xylulose 5-phosphate synthase | Glyceraldehyde 3-phosphate + H+ + Pyruvate -> CO2 + 1-deoxy-D-xylulose 5-phosphate | cytosol | 2.2.1.7 | k141_37_173 | -
DXPRIi: 1-deoxy-D-xylulose reductoisomerase | 1-deoxy-D-xylulose 5-phosphate + H+ + NADPH -> 2-C-methyl-D-erythritol 4-phosphate + NADP+ | cytosol | 1.1.1.267 | k141_16_32 | -
MEPCT: 2-C-methyl-D-erythritol 4-phosphate cytidylyltransferase | 2-C-methyl-D-erythritol 4-phosphate + CTP + H+ -> 4-(cytidine 5'-diphospho)-2-C-methyl-D-erythritol + Diphosphate | cytosol | 2.7.7.60 | k141_3_168 | -
CDPMEK: 4-(cytidine 5'-diphospho)-2-C-methyl-D-erythritol kinase | 4-(cytidine 5'-diphospho)-2-C-methyl-D-erythritol + ATP -> 2-phospho-4-(cytidine 5'-diphospho)-2-C-methyl-D-erythritol + ADP + H+ | cytosol | 2.7.1.148 | k141_2_23 | -
MECDPS: 2-C-methyl-D-erythritol 2,4-cyclodiphosphate synthase | 2-phospho-4-(cytidine 5'-diphospho)-2-C-methyl-D-erythritol -> 2-C-methyl-D-erythritol 2,4-cyclodiphosphate + CMP | cytosol | 4.6.1.12 | k141_37_41 | -
MECDPDH2: 2C-methyl-D-erythritol 2,4 cyclodiphosphate dehydratase | 2-C-methyl-D-erythritol 2,4-cyclodiphosphate + NADH -> 1-hydroxy-2-methyl-2-(E)-butenyl 4-diphosphate + H2O + NAD+ | cytosol | - | k141_16_31 | -
DMPPS: 1-hydroxy-2-methyl-2-(E)-butenyl 4-diphosphate reductase (dmpp) | 1-hydroxy-2-methyl-2-(E)-butenyl 4-diphosphate + H+ + NADH -> Dimethylallyl diphosphate + H2O + NAD+ | cytosol | 1.17.1.2 | k141_34_89 or k141_37_35 | -
DMATT: Dimethylallyltranstransferase | Dimethylallyl diphosphate + Isopentenyl diphosphate -> Geranyl diphosphate + Diphosphate | cytosol | 2.5.1.1 | k141_34_15 | -
GRTT: Geranyltranstransferase | Geranyl diphosphate + Isopentenyl diphosphate -> Farnesyl diphosphate + Diphosphate | cytosol | 2.5.1.10 | k141_16_28 or k141_34_15 | -
OCTDPS: Octaprenyl pyrophosphate synthase | Farnesyl diphosphate + 5 Isopentenyl diphosphate -> All-trans-Octaprenyl diphosphate + 5 Diphosphate | cytosol | 2.5.1.90 | k141_34_15 | -
DHNAOT: 1,4-dihydroxy-2-naphthoate octaprenyltransferase | 1,4-Dihydroxy-2-naphthoate + All-trans-Octaprenyl diphosphate -> 2-Demethylmenaquinone 8 + CO2 + H+ + Diphosphate | cytosol | - | k141_45_71 | -
AMMQT8_2: S-adenosylmethione:2-demethylmenaquinone methyltransferase | 2-Demethylmenaquinone 8 + S-Adenosyl-L-methionine -> S-Adenosyl-L-homocysteine + H+ + Menaquinone 8 | cytosol | - | - | -
ASPO4: L-aspartate oxidase | L-Aspartate + Menaquinone 8 -> H+ + Iminoaspartate + Menaquinol 8 | cytosol | - | k141_34_66 | -
QULNS: Quinolinate synthase | Dihydroxyacetone phosphate + Iminoaspartate -> 2 H2O + Phosphate + Quinolinate | cytosol | 2.5.1.72 | k141_34_67 | -
NNDPR: Nicotinate-nucleotide diphosphorylase (carboxylating) | 2 H+ + 5-Phospho-alpha-D-ribose 1-diphosphate + Quinolinate -> CO2 + Nicotinate D-ribonucleotide + Diphosphate | cytosol | 2.4.2.19 | k141_34_65 | -
DHNAOT4: 1,4-dihydroxy-2-naphthoate octaprenyltransferase | 1,4-Dihydroxy-2-naphthoate + H+ + All-trans-Octaprenyl diphosphate -> 2-Demethylmenaquinol 8 + CO2 + Diphosphate | cytosol | 2.5.1.74 | k141_45_71 | -
HBZOPT: Hydroxybenzoate octaprenyltransferase | 4-Hydroxybenzoate + All-trans-Octaprenyl diphosphate -> 3-Octaprenyl-4-hydroxybenzoate + Diphosphate | cytosol | 2.5.1.39 | - | -
OPHBDC: Octaprenyl-hydroxybenzoate decarboxylase | 3-Octaprenyl-4-hydroxybenzoate + H+ -> 2-Octaprenylphenol + CO2 | cytosol | 4.1.1.98 | - | -
OPHHX: 2-Octaprenylphenol hydroxylase | 2-Octaprenylphenol + 0.5 O2 -> 2-Octaprenyl-6-hydroxyphenol | cytosol | - | k141_47_32 | -
UDCPDPS: Undecaprenyl diphosphate synthase | Farnesyl diphosphate + 8 Isopentenyl diphosphate + H+ -> 8 Diphosphate + Undecaprenyl diphosphate | cytosol | 2.5.1.31 | k141_16_28 | -
IPDPS: 1-hydroxy-2-methyl-2-(E)-butenyl 4-diphosphate reductase (ipdp) | 1-hydroxy-2-methyl-2-(E)-butenyl 4-diphosphate + H+ + NADH -> H2O + Isopentenyl diphosphate + NAD+ | cytosol | 1.17.1.2 | k141_34_89 or k141_37_35 | -
THZPSN: Thiazole phosphate synthesis | ATP + L-Cysteine + 1-deoxy-D-xylulose 5-phosphate + L-Tyrosine -> 4-Hydroxy-benzyl alcohol + 4-Methyl-5-(2-phosphoethyl)-thiazole + L-Alanine + AMP + CO2 + H2O + H+ + Diphosphate | cytosol | - | k141_34_64 or k141_37_96 or k141_37_97 or (k141_34_64 and k141_37_96) or (k141_34_64 and k141_37_97) or (k141_37_96 and k141_37_97) or (k141_34_64 and k141_37_96 and k141_37_97) | -
TMPPP: Thiamine-phosphate diphosphorylase | 2-Methyl-4-amino-5-hydroxymethylpyrimidine diphosphate + 4-Methyl-5-(2-phosphoethyl)-thiazole + H+ -> Diphosphate + Thiamin monophosphate | cytosol | 2.5.1.3 | k141_16_14 or k141_16_16 | -
TMPK: Thiamine-phosphate kinase | ATP + Thiamin monophosphate -> ADP + Thiamine diphosphate | cytosol | 2.7.4.16 | - | -
TDP: Thiamin pyrophosphatase | H2O + Thiamine diphosphate -> H+ + Phosphate + Thiamin monophosphate | cytosol | 3.6.1.-, 3.6.1.15 | k141_3_216 | -
ALATA_L2: Alanine transaminase | L-Alanine + Pyridoxal 5'-phosphate -> Pyridoxamine 5'-phosphate + Pyruvate | cytosol | - | k141_37_75 | -
HYPOE: Hypothetical enyme | H2O + Pyridoxamine 5'-phosphate -> Phosphate + Pyridoxamine | cytosol | 3.1.3.74 | - | -
PYDAMK: Pyridoxamine kinase | ATP + Pyridoxamine -> ADP + H+ + Pyridoxamine 5'-phosphate | cytosol | 2.7.1.35 | k141_33_31 | -
GLUTRS: Glutamyl-tRNA synthetase | ATP + L-Glutamate + TRNA (Glu) -> AMP + L-Glutamyl-tRNA(Glu) + Diphosphate | cytosol | 6.1.1.17, 6.1.1.24 | k141_20_4 | -
GLUTRR: Glutamyl-tRNA reductase | L-Glutamyl-tRNA(Glu) + H+ + NADPH -> L-Glutamate 1-semialdehyde + NADP+ + TRNA (Glu) | cytosol | 1.2.1.70 | - | -
G1SAT: Glutamate-1-semialdehyde aminotransferase | L-Glutamate 1-semialdehyde <-> 5-Amino-4-oxopentanoate | cytosol | 5.4.3.8 | k141_2_55 | -
PPBNGS: Porphobilinogen synthase | 2 5-Amino-4-oxopentanoate -> 2 H2O + H+ + Porphobilinogen | cytosol | 4.2.1.24 | - | -
HMBS: Hydroxymethylbilane synthase | H2O + 4 Porphobilinogen -> Hydroxymethylbilane + 4 Ammonium | cytosol | 2.5.1.61, 4.3.1.8 | - | -
UPP3S: Uroporphyrinogen-III synthase | Hydroxymethylbilane -> H2O + Uroporphyrinogen III | cytosol | 4.2.1.75 | - | -
UPPDC1: Uroporphyrinogen decarboxylase (uroporphyrinogen III) | 4 H+ + Uroporphyrinogen III -> 4 CO2 + Coproporphyrinogen III | cytosol | 4.1.1.37 | - | -
CPPPGO: Coproporphyrinogen oxidase (O2 required) | Coproporphyrinogen III + 2 H+ + O2 -> 2 CO2 + 2 H2O + Protoporphyrinogen IX | cytosol | 1.3.3.3 | k141_56_88 | -
PPPGO: Protoporphyrinogen oxidase (aerobic) | 1.5 O2 + Protoporphyrinogen IX -> 3 H2O + Protoporphyrin | cytosol | 1.3.3.4 | - | -
FCLT: Ferrochelatase | Fe2+ + Protoporphyrin -> 2 H+ + Protoheme | cytosol | 4.99.1.1 | - | -
CPPPGO2: Oxygen Independent coproporphyrinogen-III oxidase | 2 S-Adenosyl-L-methionine + Coproporphyrinogen III -> 2 CO2 + 2 5'-Deoxyadenosine + 2 L-Methionine + Protoporphyrinogen IX | cytosol | 1.3.98.3, 1.3.99.22 | k141_56_88 | -
5DOAN: 5'-deoxyadenosine nuclosidase | 5'-Deoxyadenosine + H2O -> 5'-deoxyribose + Adenine | cytosol | - | k141_3_174 | -
PYDXS: Pyridoxal 5-phosphate synthase | Glyceraldehyde 3-phosphate + L-Glutamine + D-Ribulose 5-phosphate <-> L-Glutamate + 3 H2O + H+ + Phosphate + Pyridoxal 5'-phosphate | cytosol | 4.3.3.6 | k141_37_186 or (k141_37_185 and k141_37_186) | -
ALATA_D2: D-alanine transaminase | D-Alanine + Pyridoxal 5'-phosphate -> Pyridoxamine 5'-phosphate + Pyruvate | cytosol | - | k141_37_75 | -
PYDXPP: Pyridoxal 5-phosphate phosphatase | H2O + Pyridoxal 5'-phosphate -> Phosphate + Pyridoxal | cytosol | 3.1.3.74 | k141_49_22 | -
AMPMS2: 4-amino-2-methyl-5-phosphomethylpyrimidine synthetase | 5-amino-1-(5-phospho-D-ribosyl)imidazole + H2O + NAD+ -> 4-Amino-2-methyl-5-phosphomethylpyrimidine + 2 Formate + 3 H+ + NADH | cytosol | - | k141_16_14 | -
PMPK: Phosphomethylpyrimidine kinase | 4-Amino-2-methyl-5-phosphomethylpyrimidine + ATP -> 2-Methyl-4-amino-5-hydroxymethylpyrimidine diphosphate + ADP | cytosol | 2.7.4.7 | k141_16_16 or k141_33_31 | -
APRAUR: 5-amino-6-(5-phosphoribosylamino)uracil reductase | 5-Amino-6-(5'-phosphoribosylamino)uracil + H+ + NADPH -> 5-Amino-6-(5'-phosphoribitylamino)uracil + NADP+ | cytosol | 1.1.1.193 | k141_8_6 | -
PMDPHT: Pyrimidine phosphatase | 5-Amino-6-(5'-phosphoribitylamino)uracil + H2O -> 4-(1-D-Ribitylamino)-5-aminouracil + Phosphate | cytosol | 3.1.3.-, 3.1.3.104 | - | -
ASPO3: L-aspartate oxidase | L-Aspartate + Ubiquinone-8 -> H+ + Iminoaspartate + Ubiquinol-8 | cytosol | - | k141_34_66 | -
ASPO5: L-aspartate oxidase | L-Aspartate + Fumarate -> H+ + Iminoaspartate + Succinate | cytosol | 1.5.99 | k141_34_66 | -
ASPO6: L-aspartate oxidase | L-Aspartate + O2 -> Hydrogen peroxide + H+ + Iminoaspartate | cytosol | 1.4.3.16 | k141_34_66 | -
DB4PS: 3,4-Dihydroxy-2-butanone-4-phosphate synthase | D-Ribulose 5-phosphate -> 3,4-dihydroxy-2-butanone 4-phosphate + Formate | cytosol | 4.1.99.12 | - | -
DXYLK: 1-Deoxy-D-xylulose kinase | ATP + 1-deoxy-D-xylulose -> ADP + 1-deoxy-D-xylulose 5-phosphate + H+ | cytosol | 2.7.1 | k141_45_15 | -
E4PD: Erythrose 4-phosphate dehydrogenase | D-Erythrose 4-phosphate + H2O + NAD+ <-> 4-Phospho-D-erythronate + 2 H+ + NADH | cytosol | 1.2.1.72 | k141_34_87 | -
PERD: Erythronate 4-phosphate (4per) dehydrogenase | 4-Phospho-D-erythronate + NAD+ <-> H+ + NADH + 2-Oxo-3-hydroxy-4-phosphobutanoate | cytosol | 1.1.1.290 | k141_34_139 | -
FPRA: R01195 | Reduced ferredoxin + H+ + NADP+ -> Oxidized ferredoxin + NADPH | cytosol | - | k141_20_78 | -
GDPDPK: GDP diphosphokinase | ATP + GDP -> AMP + H+ + Guanosine 3',5'-bis(diphosphate) | cytosol | 2.7.6.5 | k141_34_2 or k141_34_36 | -
PPGPPDP: Guanosine-3',5'-bis(diphosphate) 3'-diphosphatase | H2O + Guanosine 3',5'-bis(diphosphate) -> GDP + Diphosphate | cytosol | 3.1.7.2 | k141_34_2 or k141_34_36 | -
GTHOr: Glutathione oxidoreductase | Oxidized glutathione + H+ + NADPH <-> 2 Reduced glutathione + NADP+ | cytosol | 1.8.1.7 | - | -
GTHRDHpp: Glutathione hydralase (periplasmic) | Reduced glutathione + H2O -> Cys Gly + L-Glutamate | periplasm | 3.4.19.13 | - | -
GTPCI: GTP cyclohydrolase I | GTP + H2O -> 2-Amino-4-hydroxy-6-(erythro-1,2,3-trihydroxypropyl)dihydropteridine triphosphate + Formate + H+ | cytosol | 3.5.4.16 | k141_45_41 | -
DNTPPA: Dihydroneopterin triphosphate pyrophosphatase | 2-Amino-4-hydroxy-6-(erythro-1,2,3-trihydroxypropyl)dihydropteridine triphosphate + H2O -> Dihydroneopterin monophosphate + H+ + Diphosphate | cytosol | 3.6.1.67 | k141_2_1 or k141_2_114 or k141_37_196 or k141_3_13 | -
DNMPPA: Dihydroneopterin monophosphate dephosphorylase | Dihydroneopterin monophosphate + H2O -> Dihydroneopterin + Phosphate | cytosol | 3.6.1.- | k141_2_1 or k141_37_196 or k141_3_13 | -
DHNPA2r: Dihydroneopterin aldolase reversible | Dihydroneopterin <-> 6-hydroxymethyl dihydropterin + Glycolaldehyde | cytosol | 4.1.2.25 | k141_45_39 | -
HPPK2: 6-hydroxymethyl-dihydropterin pyrophosphokinase | 6-hydroxymethyl dihydropterin + ATP -> 6-hydroxymethyl-dihydropterin pyrophosphate + AMP + H+ | cytosol | 2.7.6.3 | k141_45_40 | -
GTPDPK: GTP diphosphokinase | ATP + GTP -> AMP + Guanosine 3'-diphosphate 5'-triphosphate + H+ | cytosol | 2.7.6.5 | k141_34_2 or k141_34_36 | -
GDPTPDP: Guanosine 3'-diphosphate 5'-triphosphate 3'-diphosphatase | Guanosine 3'-diphosphate 5'-triphosphate + H2O -> GTP + Diphosphate | cytosol | 3.1.7.2 | k141_34_2 | -
GTPDPDP: Guanosine-5'-triphosphate,3'-diphosphate diphosphatase | Guanosine 3'-diphosphate 5'-triphosphate + H2O -> H+ + Phosphate + Guanosine 3',5'-bis(diphosphate) | cytosol | 3.6.1.11, 3.6.1.40 | k141_37_62 or k141_46_40 | -
HETZK: Hydroxyethylthiazole kinase | 4-Methyl-5-(2-hydroxyethyl)-thiazole + ATP -> 4-Methyl-5-(2-phosphoethyl)-thiazole + ADP + H+ | cytosol | 2.7.1.50 | k141_16_13 | -
HMPK1: Hydroxymethylpyrimidine kinase (ATP) | 4-Amino-5-hydroxymethyl-2-methylpyrimidine + ATP -> 4-Amino-2-methyl-5-phosphomethylpyrimidine + ADP + H+ | cytosol | 2.7.1.49 | k141_16_16 | -
ICHORS: Isochorismate synthase | Chorismate <-> Isochorismate | cytosol | 5.4.4.2 | - | -
LIPAMPL: Lipoyl-adenylate protein ligase | Lipoyl-AMP -> AMP + Lipoate (protein bound) | cytosol | - | k141_30_48 | -
LTHRK: L threonine kinase | ATP + L-Threonine -> ADP + H+ + L-Threonine O-3-phosphate | cytosol | 2.7.1.177 | k141_22_57 or k141_2_94 | -
NADDP: NAD diphosphatase | H2O + NAD+ -> AMP + 2 H+ + NMN | cytosol | 3.6.1.22, 3.6.1.9 | k141_16_77 or k141_30_53 | -
NMNAT: Nicotinamide-nucleotide adenylyltransferase | ATP + H+ + NMN -> NAD+ + Diphosphate | cytosol | 2.7.7.1, 2.7.7.18 | k141_37_72 | -
NMNN: NMN nucleosidase | H2O + NMN -> H+ + Nicotinamide + Alpha-D-Ribose 5-phosphate | cytosol | 3.2.2.14 | k141_46_9 | -
PDBL_4 | Dihydroxyacetone phosphate + L-Glutamine + Alpha-D-Ribose 5-phosphate -> L-Glutamate + 3 H2O + H+ + Phosphate + Pyridoxal 5'-phosphate | cytosol | - | k141_37_185 and k141_37_186 | -
NADK: NAD kinase | ATP + NAD+ -> ADP + H+ + NADP+ | cytosol | 2.7.1.23 | k141_37_84 | -
NADN: NAD nucleosidase | H2O + NAD+ -> ADPribose + H+ + Nicotinamide | cytosol | 3.2.2.5, 3.2.2.6, 3.5.1.- | - | -
NADS1: NAD synthase (nh3) | ATP + Deamino-NAD+ + Ammonium -> AMP + H+ + NAD+ + Diphosphate | cytosol | 6.3.1.5, 6.3.5.1 | k141_33_11 | -
NAMNPP: Nicotinic acid mononucleotide pyrophosphorylase | ATP + H2O + Nicotinate + 5-Phospho-alpha-D-ribose 1-diphosphate -> ADP + Nicotinate D-ribonucleotide + Phosphate + Diphosphate | cytosol | 6.3.4.21 | k141_3_214 | -
PDBL_3 | Dihydroxyacetone phosphate + L-Glutamine + D-Ribulose 5-phosphate -> L-Glutamate + 3 H2O + H+ + Phosphate + Pyridoxal 5'-phosphate | cytosol | - | k141_37_185 and k141_37_186 | -
PPCDC: Phosphopantothenoylcysteine decarboxylase | N-((R)-4-Phosphopantothenoyl)-L-cysteine + H+ -> CO2 + Pantetheine 4'-phosphate | cytosol | 4.1.1.36 | - | -
PTPATi: Pantetheine-phosphate adenylyltransferase | ATP + H+ + Pantetheine 4'-phosphate -> Dephospho-CoA + Diphosphate | cytosol | 2.7.7.3 | k141_37_34 or k141_3_202 | -
DPCOAK: Dephospho-CoA kinase | ATP + Dephospho-CoA -> ADP + CoA + H+ | cytosol | 2.7.1.24 | k141_37_34 | -
RBFSb: Riboflavin synthase | 2 6,7-Dimethyl-8-(1-D-ribityl)lumazine -> 4-(1-D-Ribitylamino)-5-aminouracil + Riboflavin C17H20N4O6 | cytosol | 2.5.1.9 | - | -
RBFK: Riboflavin kinase | ATP + Riboflavin C17H20N4O6 -> ADP + FMN C17H19N4O9P + H+ | cytosol | 2.7.1.26 | k141_9_11 | -
FMNAT: FMN adenylyltransferase | ATP + FMN C17H19N4O9P + H+ -> FAD + Diphosphate | cytosol | 2.7.7.2 | k141_9_11 | -
FMNRx: FMN reductase | FMN C17H19N4O9P + H+ + NADH -> Reduced FMN + NAD+ | cytosol | 1.5.1.-, 1.5.1.36, 1.5.1.39, 1.5.1.41, 1.5.1.42 | - | -
SUCBZS: O-succinylbenzoate-CoA synthase | 2-Succinyl-6-hydroxy-2,4-cyclohexadiene-1-carboxylate -> H2O + O-Succinylbenzoate | cytosol | 4.2.1.113 | - | -
SUCBZL: O-succinylbenzoate-CoA ligase | ATP + CoA + O-Succinylbenzoate -> AMP + Diphosphate + O-Succinylbenzoyl-CoA | cytosol | 6.2.1.26 | k141_56_77 | -
NPHS: Naphthoate synthase | O-Succinylbenzoyl-CoA -> CoA + 1,4-Dihydroxy-2-naphthoate | cytosol | 4.1.3.36 | - | -
TYRL: Tyrosine lyase | S-Adenosyl-L-methionine + NADPH + L-Tyrosine -> P-Cresol + 5'-Deoxyadenosine + Dehydroglycine + H+ + L-Methionine + NADP+ | cytosol | 4.1.99.19 | k141_37_97 | -
MOHMT: 3-methyl-2-oxobutanoate hydroxymethyltransferase | 3-Methyl-2-oxobutanoate + H2O + 5,10-Methylenetetrahydrofolate -> 2-Dehydropantoate + 5,6,7,8-Tetrahydrofolate | cytosol | 2.1.2.11 | - | -
DPR: 2-dehydropantoate 2-reductase | 2-Dehydropantoate + H+ + NADPH -> NADP+ + (R)-Pantoate | cytosol | 1.1.1.169 | k141_20_60 or k141_20_61 | -
PANTS: Pantothenate synthase | Beta-Alanine + ATP + (R)-Pantoate -> AMP + H+ + (R)-Pantothenate + Diphosphate | cytosol | 6.3.2.1 | k141_62_98 | -
PNTK: Pantothenate kinase | ATP + (R)-Pantothenate -> D-4'-Phosphopantothenate + ADP + H+ | cytosol | 2.7.1.33 | k141_37_205 | -
4HTHRK: 4-Hydroxy-L-threonine kinase | 4-Hydroxy-L-threonine + ATP -> ADP + H+ + O-Phospho-4-hydroxy-L-threonine | cytosol | 2.7.1 | - | -
4HTHRS: 4-Hydroxy-L-threonine synthase | H2O + O-Phospho-4-hydroxy-L-threonine -> 4-Hydroxy-L-threonine + Phosphate | cytosol | 4.2.3.1 | k141_37_76 | -
PDXPP: Pyridoxine 5-phosphate phosphatase | H2O + Pyridoxine 5'-phosphate -> Phosphate + Pyridoxine | cytosol | 3.1.3.74 | k141_49_22 | -
PYDXNK: Pyridoxine kinase | ATP + Pyridoxine -> ADP + H+ + Pyridoxine 5'-phosphate | cytosol | 2.7.1.35 | k141_33_31 | -